Fig3A_workspace (cristalzucsd/Achromobacter_xylosoxidans): Histidine metabolism
Organism: Achromobacter
18 reactions and 22 genes.
The model file names no subsystems; reactions are grouped by the subsystem or pathway that their identifiers have in BiGG, VMH, KEGG or MetaCyc, so a group may be only a fragment of its pathway.

1. Phosphoribosylpyrophosphate synthetase (R_PRPPS), EC 2.7.6.1
   ATP + Alpha-D-Ribose 5-phosphate <=> AMP + H+ + 5-Phospho-alpha-D-ribose 1-diphosphate  (cytosol)
   Genes: G_fig_222_273_peg_3380 [fig_222_273_peg_3380] or G_fig_222_273_peg_5323 [fig_222_273_peg_5323]

2. ATP phosphoribosyltransferase (R_ATPPRT), EC 2.4.2.17
   ATP + 5-Phospho-alpha-D-ribose 1-diphosphate => Diphosphate + 1-(5-Phosphoribosyl)-ATP  (cytosol)
   Genes: G_fig_222_273_peg_221 [fig_222_273_peg_221] or (G_fig_222_273_peg_2111 [fig_222_273_peg_2111] and G_fig_222_273_peg_221 [fig_222_273_peg_221])

3. Phosphoribosyl-ATP pyrophosphatase (R_PRATPP), EC 3.6.1.31
   H2O + 1-(5-Phosphoribosyl)-ATP => H+ + Diphosphate + 1-(5-Phosphoribosyl)-AMP  (cytosol)
   Genes: G_fig_222_273_peg_213 [fig_222_273_peg_213] or G_fig_222_273_peg_214 [fig_222_273_peg_214]

4. Phosphoribosyl-AMP cyclohydrolase (R_PRAMPC), EC 3.5.4.19
   H2O + 1-(5-Phosphoribosyl)-AMP => 1-(5-Phosphoribosyl)-5-[(5-phosphoribosylamino)methylideneamino]imidazole-4-carboxamide  (cytosol)
   Genes: G_fig_222_273_peg_214 [fig_222_273_peg_214]

5. 1-(5-phosphoribosyl)-5-[(5-phosphoribosylamino)methylideneamino)imidazole-4-carboxamide isomerase (R_PRMICI), EC 5.3.1.16
   1-(5-Phosphoribosyl)-5-[(5-phosphoribosylamino)methylideneamino]imidazole-4-carboxamide <=> 5-[(5-phospho-1-deoxyribulos-1-ylamino)methylideneamino]-1-(5-phosphoribosyl)imidazole-4-carboxamide  (cytosol)
   Genes: G_fig_222_273_peg_216 [fig_222_273_peg_216]

6. Imidazole-glycerol-3-phosphate synthase (R_IG3PS), EC 2.4.2.-, 4.1.3.-
   L-Glutamine + 5-[(5-phospho-1-deoxyribulos-1-ylamino)methylideneamino]-1-(5-phosphoribosyl)imidazole-4-carboxamide => 5-Amino-1-(5-Phospho-D-ribosyl)imidazole-4-carboxamide + D-erythro-1-(Imidazol-4-yl)glycerol 3-phosphate + L-Glutamate + H+  (cytosol)
   Genes: G_fig_222_273_peg_215 [fig_222_273_peg_215] or G_fig_222_273_peg_217 [fig_222_273_peg_217] or (G_fig_222_273_peg_215 [fig_222_273_peg_215] and G_fig_222_273_peg_217 [fig_222_273_peg_217])

7. Imidazoleglycerol-phosphate dehydratase (R_IGPDH), EC 4.2.1.19
   D-erythro-1-(Imidazol-4-yl)glycerol 3-phosphate => H2O + 3-(Imidazol-4-yl)-2-oxopropyl phosphate  (cytosol)
   Genes: G_fig_222_273_peg_218 [fig_222_273_peg_218]

8. Histidinol-phosphate transaminase (R_HSTPT), EC 2.6.1.9
   L-Glutamate + 3-(Imidazol-4-yl)-2-oxopropyl phosphate => 2-Oxoglutarate + L-Histidinol phosphate  (cytosol)
   Genes: G_fig_222_273_peg_2106 [fig_222_273_peg_2106] or G_fig_222_273_peg_219 [fig_222_273_peg_219]

9. Histidinol-phosphatase (R_HISTP), EC 3.1.3.15
   H2O + L-Histidinol phosphate => L-Histidinol + Phosphate  (cytosol)
   Genes: G_fig_222_273_peg_4338 [fig_222_273_peg_4338] or G_fig_222_273_peg_963 [fig_222_273_peg_963]

10. Histidinol dehydrogenase, cytosol (R_HDH), EC 1.1.1.23
   H2O + L-Histidinol + 2 NAD+ => 3 H+ + L-Histidine + 2 NADH  (cytosol)
   Genes: G_fig_222_273_peg_220 [fig_222_273_peg_220]

11. Histidase r (R_HISDr), EC 4.3.1.3
   L-Histidine => Ammonium + Urocanate  (cytosol)
   Genes: G_fig_222_273_peg_320 [fig_222_273_peg_320]

12. Urocanase (R_URCN), EC 4.2.1.49
   H2O + Urocanate => 4-Imidazolone-5-propanoate  (cytosol)
   Genes: G_fig_222_273_peg_318 [fig_222_273_peg_318]

13. Imidazolonepropionase (R_IZPN), EC 3.5.2.7
   4-Imidazolone-5-propanoate + H2O => N-Formimidoyl-L-glutamate  (cytosol)
   Genes: G_fig_222_273_peg_322 [fig_222_273_peg_322] or G_fig_222_273_peg_9 [fig_222_273_peg_9]

14. Formimidoylglutamase (R_FGLU), EC 3.5.3.8
   N-Formimidoyl-L-glutamate + H2O => Formamide + L-Glutamate  (cytosol)
   Genes: G_fig_222_273_peg_2693 [fig_222_273_peg_2693]

15. N formimino L glutamate inimohydrolase (R_FORGLUIH2)
   N-Formimidoyl-L-glutamate + H2O + H+ => N-Formyl-L-glutamate + Ammonium  (cytosol)

16. N-Formyl-L-glutamate amidohydrolase (R_NFORGLUAH), EC 3.5.1.68
   N-Formyl-L-glutamate + H2O => Formate + L-Glutamate + H+  (cytosol)
   Genes: G_fig_222_273_peg_2247 [fig_222_273_peg_2247]

17. N Formyl L glutamate amidohydrolase (R_NFORGLUAH2)
   N-Formyl-L-glutamate + H2O => Formate + L-Glutamate + H+  (cytosol)
   Genes: G_fig_222_273_peg_2454 [fig_222_273_peg_2454]

18. Histidinol dehydrogenase (R_HISTD), EC 1.1.1.23
   H2O + L-Histidinol + 2 NAD+ => 3 H+ + L-Histidine + 2 NADH  (cytosol)
   Genes: G_fig_222_273_peg_220 [fig_222_273_peg_220]